Pathway: Metabolic pathways - Cellulomonas palmilytica (part 6 of 6)
KEGG pathway cpal01100
Organism: Cellulomonas palmilytica (Prokaryotes > Bacteria > Actinomycetota > Cellulomonas)
Derived from the reference map by orthology, which does not show that the pathway is active here.

Further reactions
  Thymidine <=> dTMP. dTMP + H2O <=> Thymidine + Orthophosphate (R01569, EC 3.1.3.5). Catalysed by 5'-nucleotidase: F1D97_00585.
  3-Oxopimeloyl-CoA <=> Glutaryl-CoA. 3-Oxopimeloyl-CoA + CoA <=> Glutaryl-CoA + Acetyl-CoA (R05586, EC 2.3.1.16). Catalysed by acetyl-CoA acyltransferase: F1D97_12515.
  Biotin <=> Biotinyl-5'-AMP. ATP + Biotin <=> Diphosphate + Biotinyl-5'-AMP (R01074, EC 6.3.4.15). Catalysed by BirA family transcriptional regulator, biotin operon repressor / biotin---[acetyl-CoA-carboxylase] ligase: F1D97_07500.
  Biotinyl-5'-AMP <=> Holo-[carboxylase]. Biotinyl-5'-AMP + Apo-[carboxylase] <=> AMP + Holo-[carboxylase] (R05145, EC 6.3.4.15). Catalysed by BirA family transcriptional regulator, biotin operon repressor / biotin---[acetyl-CoA-carboxylase] ligase: F1D97_07500.
  Urea <=> Urea-1-carboxylate. ATP + Urea + HCO3- <=> ADP + Orthophosphate + Urea-1-carboxylate (R00774, EC 6.3.4.6). Catalysed by urea/guanidine carboxylase: uca (F1D97_05790).
  Urea <=> HCO3-. Urea + 2 H2O <=> HCO3- + 2 Ammonia (R13420, EC 3.5.1.5). Catalysed by urease subunit alpha: F1D97_05805; urease subunit beta: ureB (F1D97_05800); urease subunit gamma: F1D97_05795.
  HCO3- <=> CO2. HCO3- + H+ <=> CO2 + H2O (R10092, EC 4.2.1.1). Catalysed by carbonic anhydrase: F1D97_07040.
  ADP-glucose <=> alpha-Maltose 1-phosphate. ADP-glucose + D-Glucose 1-phosphate <=> ADP + alpha-Maltose 1-phosphate (R11530, EC 2.4.1.342). Catalysed by alpha-maltose-1-phosphate synthase: glgA (F1D97_10670).
  alpha-Maltose 1-phosphate <=> Amylose. alpha-Maltose 1-phosphate + Amylose(n) <=> Orthophosphate + Amylose(n+2) (R09994, EC 2.4.99.16). Catalysed by starch synthase (maltosyl-transferring): F1D97_07980.
  Starch <=> Dextrin. Starch <=> Dextrin + Maltose (R02112, EC 3.2.1.1). Catalysed by alpha-amylase: F1D97_13720, F1D97_16540; maltose alpha-D-glucosyltransferase / alpha-amylase: treS (F1D97_07975).
  Maltodextrin <=> Maltose. Maltodextrin + H2O <=> Maltose (R11262, EC 3.2.1.1). Catalysed by alpha-amylase: F1D97_13720, F1D97_16540; maltose alpha-D-glucosyltransferase / alpha-amylase: treS.
  Maltose <=> D-Glucose. Maltose + H2O <=> 2 D-Glucose (R00028, EC 3.2.1.20). Catalysed by alpha-glucosidase: F1D97_13690, F1D97_13715.
  Maltose <=> alpha,alpha-Trehalose (R01557, EC 5.4.99.16). Catalysed by maltose alpha-D-glucosyltransferase / alpha-amylase: treS.
  Maltose <=> D-Glucose. Amylose + n D-Glucose <=> n Maltose (R05196, EC 2.4.1.25). Catalysed by 4-alpha-glucanotransferase: malQ.
  Maltose <=> alpha-Maltose 1-phosphate. ATP + Maltose <=> ADP + alpha-Maltose 1-phosphate (R09945, EC 2.7.1.175). Catalysed by maltokinase: F1D97_07970.
  4a-Hydroxytetrahydrobiopterin <=> Dihydrobiopterin. 4a-Hydroxytetrahydrobiopterin <=> Dihydrobiopterin + H2O (R04734, EC 4.2.1.96). Catalysed by 4a-hydroxytetrahydrobiopterin dehydratase: F1D97_07155.
  Tetrahydrobiopterin <=> 7,8-Dihydrobiopterin. Tetrahydrobiopterin + NADP+ <=> 7,8-Dihydrobiopterin + NADPH + H+ (R11765, EC 1.5.1.3). Catalysed by dihydrofolate reductase: F1D97_09810.
  Naringenin <=> Naringenin 7-O-beta-D-glucoside. Naringenin 7-O-beta-D-glucoside + H2O <=> Naringenin + beta-D-Glucose (R13081, EC 3.2.1.21). Catalysed by beta-glucosidase: F1D97_07165, F1D97_07780, F1D97_11695; beta-glucosidase: F1D97_06880, F1D97_07820.
  (S)-4-Hydroxymandelonitrile <=> Dhurrin. Dhurrin + H2O <=> (S)-4-Hydroxymandelonitrile + beta-D-Glucose (R10035, EC 3.2.1.21). Catalysed by beta-glucosidase: F1D97_07165, F1D97_07780, F1D97_11695; beta-glucosidase: F1D97_06880, F1D97_07820.
  Reduced FMN <=> FMN. Reduced FMN + NADP+ <=> FMN + NADPH + H+ (R05706, EC 1.5.1.38). Catalysed by FMN reductase: F1D97_00275, F1D97_17250.
  5-Oxoproline <=> L-Glutamate. ATP + 5-Oxoproline + 2 H2O <=> ADP + Orthophosphate + L-Glutamate (R00251, EC 3.5.2.9). Catalysed by 5-oxoprolinase (ATP-hydrolysing) subunit A: F1D97_17005.
  Propanoate <=> Propanoyl-CoA. ATP + Propanoate + CoA <=> AMP + Diphosphate + Propanoyl-CoA (R00925, EC 6.2.1.1). Catalysed by acetyl-CoA synthetase: acs.
  Propanoate <=> Propanoyl phosphate. ATP + Propanoate <=> ADP + Propanoyl phosphate (R01353, EC 2.7.2.1). Catalysed by acetate kinase: F1D97_15745.
  D-Tagatose 6-phosphate <=> D-Tagatose 1,6-bisphosphate. D-Tagatose 6-phosphate + ATP <=> D-Tagatose 1,6-bisphosphate + ADP (R03236, EC 2.7.1.11). Catalysed by ATP-dependent phosphofructokinase / diphosphate-dependent phosphofructokinase: F1D97_11935.
  myo-Inositol 4-phosphate <=> myo-Inositol. myo-Inositol 4-phosphate + H2O <=> myo-Inositol + Orthophosphate (R01186, EC 3.1.3.25). Catalysed by myo-inositol-1(or 4)-monophosphatase: F1D97_12660.
  Glycerone <=> Glycerone phosphate. Phosphoenolpyruvate + Glycerone <=> Pyruvate + Glycerone phosphate (R01012, EC 2.7.1.121). Catalysed by phosphoenolpyruvate---glycerone phosphotransferase subunit DhaK: dhaK (F1D97_09470); phosphoenolpyruvate---glycerone phosphotransferase subunit DhaL: dhaL (F1D97_09475).
  3,4-Dihydroxymandelaldehyde <=> 3,4-Dihydroxyphenylethyleneglycol. 3,4-Dihydroxyphenylethyleneglycol + NAD+ <=> 3,4-Dihydroxymandelaldehyde + NADH + H+ (R04880, EC 1.1.1.1). Catalysed by acetaldehyde dehydrogenase / alcohol dehydrogenase: adhE.
  L-Glutamate 5-semialdehyde <=> L-Glutamate. L-Glutamate 5-semialdehyde + NAD+ + H2O <=> L-Glutamate + NADH + H+ (R00245, EC 1.2.1.88). Catalysed by RHH-type transcriptional regulator, proline utilization regulon repressor / proline dehydrogenase / delta 1-pyrroline-5-carboxylate dehydrogenase: F1D97_12430.
  3'-Phosphoadenylyl sulfate <=> Adenylyl sulfate. 3'-Phosphoadenylyl sulfate + H2O <=> Adenylyl sulfate + Orthophosphate (R00508, EC 3.1.3.7). Catalysed by 3'(2'), 5'-bisphosphate nucleotidase: F1D97_14705.
  D-Galactose <=> D-Tagatose (R13545, EC 5.3.1.4). Catalysed by L-arabinose isomerase: araA.
  Arabinan <=> L-Arabinose. Arabinan + H2O <=> Arabinan + L-Arabinose (R01762, EC 3.2.1.55). Catalysed by alpha-L-arabinofuranosidase: F1D97_03905, F1D97_10850.
  Raffinose <=> Sucrose. Raffinose + H2O <=> D-Galactose + Sucrose (R01103, EC 3.2.1.22). Catalysed by alpha-galactosidase: F1D97_01705, F1D97_16860.
  Melibiose <=> D-Glucose. Melibiose + H2O <=> D-Galactose + D-Glucose (R01101, EC 3.2.1.22). Catalysed by alpha-galactosidase: F1D97_01705, F1D97_16860.
  D-Gal alpha 1->6D-Gal alpha 1->6D-Glucose <=> D-Galactose. D-Gal alpha 1->6D-Gal alpha 1->6D-Glucose + H2O <=> D-Galactose + Melibiose (R05549, EC 3.2.1.22). Catalysed by alpha-galactosidase: F1D97_01705, F1D97_16860.
  Raffinose <=> Stachyose. Stachyose + H2O <=> Raffinose + D-Galactose (R03634, EC 3.2.1.22). Catalysed by alpha-galactosidase: F1D97_01705, F1D97_16860.
  sn-Glycerol 3-phosphate <=> Glycerol. sn-Glycerol 3-phosphate + H2O <=> Glycerol + Orthophosphate (R00841, EC 3.1.3.21). Catalysed by glycerol-1-phosphatase: F1D97_10475.
  sn-Glycerol 3-phosphate <=> Glycerone phosphate. sn-Glycerol 3-phosphate + NAD+ <=> Glycerone phosphate + NADH + H+ (R00842, EC 1.1.1.94). Catalysed by glycerol-3-phosphate dehydrogenase (NAD(P)+): F1D97_14375.
  sn-Glycerol 3-phosphate <=> Glycerone phosphate. sn-Glycerol 3-phosphate + NADP+ <=> Glycerone phosphate + NADPH + H+ (R00844, EC 1.1.1.94). Catalysed by glycerol-3-phosphate dehydrogenase (NAD(P)+): F1D97_14375.
  sn-Glycerol 3-phosphate <=> Glycerol. ATP + Glycerol <=> ADP + sn-Glycerol 3-phosphate (R00847, EC 2.7.1.30). Catalysed by glycerol kinase: glpK (F1D97_05020).
  sn-Glycerol 3-phosphate <=> Glycerone phosphate. sn-Glycerol 3-phosphate + FAD <=> Glycerone phosphate + FADH2 (R00848, EC 1.1.5.3). Catalysed by glycerol-3-phosphate dehydrogenase: F1D97_05030.
  1,2-Diacyl-sn-glycerol <=> Phosphatidate. ATP + 1,2-Diacyl-sn-glycerol <=> ADP + Phosphatidate (R02240, EC 2.7.1.107). Catalysed by diacylglycerol kinase (ATP): F1D97_11420.
  N-Acetyl-D-glucosamine 6-phosphate <=> D-Glucosamine 6-phosphate. N-Acetyl-D-glucosamine 6-phosphate + H2O <=> D-Glucosamine 6-phosphate + Acetate (R02059, EC 3.5.1.25). Catalysed by N-acetylglucosamine-6-phosphate deacetylase: F1D97_07765.
  N-Acetyl-D-glucosamine 6-phosphate <=> N-Acetyl-D-mannosamine 6-phosphate (R02087, EC 5.1.3.9). Catalysed by N-acylglucosamine-6-phosphate 2-epimerase: F1D97_04445.
  Lactosylceramide <=> Globotriaosylceramide. H2O + Globotriaosylceramide <=> D-Galactose + Lactosylceramide (R05961, EC 3.2.1.22). Catalysed by alpha-galactosidase: F1D97_01705, F1D97_16860.
  Globotriaosylceramide <=> Globoside. H2O + Globoside <=> N-Acetyl-D-galactosamine + Globotriaosylceramide (R05963, EC 3.2.1.52). Catalysed by hexosaminidase: F1D97_06530.
  GM3 <=> GM2. GM2 + H2O <=> GM3 + N-Acetyl-D-galactosamine (R06004, EC 3.2.1.52). Catalysed by hexosaminidase: F1D97_06530.
  Pectate <=> 4-(4-Deoxy-alpha-D-gluc-4-enuronosyl)-D-galacturonate. Pectate <=> 4-(4-Deoxy-alpha-D-gluc-4-enuronosyl)-D-galacturonate + Pectate (R02361, EC 4.2.2.2). Catalysed by pectate lyase: F1D97_11710, F1D97_12435; pectate lyase: F1D97_09515.
  CDP-diacylglycerol <=> Phosphatidylglycerophosphate. CDP-diacylglycerol + sn-Glycerol 3-phosphate <=> CMP + Phosphatidylglycerophosphate (R01801, EC 2.7.8.5). Catalysed by CDP-diacylglycerol---glycerol-3-phosphate 3-phosphatidyltransferase: pgsA (F1D97_09860).
  CDP-diacylglycerol + Phosphatidylglycerol <=> Cardiolipin. Phosphatidylglycerol + CDP-diacylglycerol <=> Cardiolipin + CMP (R02030, EC 2.7.8.41). Catalysed by cardiolipin synthase (CMP-forming): F1D97_11555.
  D-Glucose 6-phosphate <=> D-Glucose. ATP + D-Glucose <=> ADP + D-Glucose 6-phosphate (R00299, EC 2.7.1.2). Catalysed by glucokinase: F1D97_04440, F1D97_08960, F1D97_12785.
  D-Glucose 6-phosphate <=> D-Fructose 6-phosphate (R00771, EC 5.3.1.9). Catalysed by glucose-6-phosphate isomerase: pgi.
  D-Glucose 6-phosphate <=> 1D-myo-Inositol 3-phosphate (R07324, EC 5.5.1.4). Catalysed by myo-inositol-1-phosphate synthase: F1D97_03445.
  Lactosylceramide sulfate <=> Gangliotriaosylceramide-II3 sulfate. Gangliotriaosylceramide-II3 sulfate + H2O <=> Lactosylceramide sulfate + N-Acetyl-D-galactosamine (R12963, EC 3.2.1.52). Catalysed by hexosaminidase: F1D97_06530.
  Cys-Gly <=> Glycine + L-Cysteine. Cys-Gly + H2O <=> L-Cysteine + Glycine (R00899, EC 3.4.11.1, 3.4.11.2). Catalysed by leucyl aminopeptidase: F1D97_07290, F1D97_12940; aminopeptidase N: pepN (F1D97_09210).
  R-S-Cysteinylglycine <=> S-Substituted L-cysteine. R-S-Cysteinylglycine + H2O <=> S-Substituted L-cysteine + Glycine (R04951, EC 3.4.11.1, 3.4.11.2). Catalysed by leucyl aminopeptidase: F1D97_07290, F1D97_12940; aminopeptidase N: pepN.
  L-Fucose <=> L-Fucono-1,5-lactone. L-Fucose + NAD+ <=> L-Fucono-1,5-lactone + NADH + H+ (R08926, EC 1.1.1.122). Catalysed by D-threo-aldose 1-dehydrogenase: F1D97_03040.
  L-Fucono-1,5-lactone <=> L-Fuconate. L-Fucono-1,5-lactone + H2O <=> L-Fuconate (R10689, EC 3.1.1.120). Catalysed by L-fucono-1,5-lactonase: F1D97_04485.
  Nitroalkane <=> Nitrite. Ethylnitronate + Oxygen + Reduced FMN <=> Acetaldehyde + Nitrite + FMN + H2O (R00025, EC 1.13.12.16). Catalysed by nitronate monooxygenase: F1D97_00575.
  4-Hydroxy-2-oxoglutarate <=> Glyoxylate. 4-Hydroxy-2-oxoglutarate <=> Pyruvate + Glyoxylate (R00470, EC 4.1.3.42). Catalysed by 2-dehydro-3-deoxyphosphogluconate aldolase / (4S)-4-hydroxy-2-oxoglutarate aldolase: eda.
  ITP <=> IMP. ITP + H2O <=> IMP + Diphosphate (R00720, EC 3.6.1.66). Catalysed by XTP/dITP diphosphohydrolase: rdgB.
  ITP <=> IDP. ATP + IDP <=> ADP + ITP (R00722, EC 2.7.4.6). Catalysed by nucleoside-diphosphate kinase: ndk.
  Ethanol <=> Acetaldehyde. Ethanol + NAD+ <=> Acetaldehyde + NADH + H+ (R00754, EC 1.1.1.1). Catalysed by acetaldehyde dehydrogenase / alcohol dehydrogenase: adhE.
  Dolichyl phosphate D-mannose <=> GDP-mannose + Dolichyl phosphate. GDP-mannose + Dolichyl phosphate <=> GDP + Dolichyl phosphate D-mannose (R01009, EC 2.4.1.83). Catalysed by dolichol-phosphate mannosyltransferase: F1D97_11440.
  D-Ribose <=> D-Ribose 5-phosphate. ATP + D-Ribose <=> ADP + D-Ribose 5-phosphate (R01051, EC 2.7.1.15). Catalysed by ribokinase: F1D97_04420.
  Butanal <=> Butanoyl-CoA. Butanal + CoA + NAD+ <=> Butanoyl-CoA + NADH + H+ (R01172, EC 1.2.1.10). Catalysed by acetaldehyde dehydrogenase / alcohol dehydrogenase: adhE.
  O-Acetyl-L-homoserine <=> L-Homocysteine. O-Acetyl-L-homoserine + Hydrogen sulfide <=> L-Homocysteine + Acetate (R01287, EC 2.5.1.49). Catalysed by O-acetylhomoserine (thiol)-lyase: F1D97_05320.
  1,4-beta-D-Xylan <=> D-Xylose. D-Xylose + 1,4-beta-D-Xylan <=> 1,4-beta-D-Xylan + H2O (R01433, EC 3.2.1.37). Catalysed by xylan 1,4-beta-xylosidase: F1D97_04425.
  D-Xylose <=> D-Xylulose (R01432, EC 5.3.1.5). Catalysed by xylose isomerase: F1D97_05460.
  Deoxycytidine <=> dCMP. dCMP + H2O <=> Deoxycytidine + Orthophosphate (R01664, EC 3.1.3.5). Catalysed by 5'-nucleotidase: F1D97_00585.
  Pyridoxal <=> Pyridoxamine. Pyridoxamine + H2O + Oxygen <=> Pyridoxal + Ammonia + Hydrogen peroxide (R01710, EC 1.4.3.5). Catalysed by pyridoxamine 5'-phosphate oxidase: pdxH.
  Pyridoxal <=> Pyridoxine. Pyridoxine + Oxygen <=> Pyridoxal + Hydrogen peroxide (R01711, EC 1.4.3.5). Catalysed by pyridoxamine 5'-phosphate oxidase: pdxH.
  (R)-S-Lactoylglutathione <=> (R)-Lactate. (R)-S-Lactoylglutathione + H2O <=> Glutathione + (R)-Lactate (R01736, EC 3.1.2.6). Catalysed by hydroxyacylglutathione hydrolase: F1D97_12080.
  O-Acetyl-L-homoserine <=> L-Homoserine. Acetyl-CoA + L-Homoserine <=> CoA + O-Acetyl-L-homoserine (R01776, EC 2.3.1.31). Catalysed by homoserine O-acetyltransferase/O-succinyltransferase: F1D97_05315.
  O-Acetyl-L-homoserine <=> L-Homocysteine. O-Acetyl-L-homoserine + Thiosulfate + Thioredoxin + H+ <=> L-Homocysteine + Sulfite + Thioredoxin disulfide + Acetate (R02026). Catalysed by cystathionine gamma-synthase: F1D97_13225, F1D97_14355; O-acetylhomoserine (thiol)-lyase: F1D97_05320.
  Mannitol <=> D-Mannitol 1-phosphate. D-Mannitol 1-phosphate + H2O <=> Mannitol + Orthophosphate (R02167, EC 3.1.3.22). Catalysed by mannitol-1-/sugar-/sorbitol-6-phosphatase: F1D97_03645.
  Nicotinamide-beta-riboside <=> Nicotinamide. Nicotinamide-beta-riboside + Orthophosphate <=> Nicotinamide + alpha-D-Ribose 1-phosphate (R02294, EC 2.4.2.1). Catalysed by purine-nucleoside phosphorylase: F1D97_07420.
  Nicotinamide-beta-riboside <=> Nicotinamide D-ribonucleotide. Nicotinamide D-ribonucleotide + H2O <=> Nicotinamide-beta-riboside + Orthophosphate (R02323, EC 3.1.3.5). Catalysed by 5'-nucleotidase: F1D97_00585.
  Nicotinamide D-ribonucleotide <=> NAD+. NAD+ + H2O <=> AMP + Nicotinamide D-ribonucleotide (R00103, EC 3.6.1.22). Catalysed by NAD+ diphosphatase: nudC.
  Nicotinamide D-ribonucleotide <=> NAD+. ATP + Nicotinamide D-ribonucleotide <=> Diphosphate + NAD+ (R00137, EC 2.7.7.18). Catalysed by nicotinate-nucleotide adenylyltransferase: F1D97_14120.
  Nicotinamide D-ribonucleotide <=> Nicotinate D-ribonucleotide. Nicotinamide D-ribonucleotide + H2O <=> Nicotinate D-ribonucleotide + Ammonia (R02322, EC 3.5.1.42). Catalysed by nicotinamide-nucleotide amidase: F1D97_09865.
  Deoxycytidine <=> Deoxyuridine. Deoxycytidine + H2O <=> Deoxyuridine + Ammonia (R02485, EC 3.5.4.5). Catalysed by cytidine deaminase: F1D97_07390.
  Deoxyuridine <=> dUMP. ATP + Deoxyuridine <=> ADP + dUMP (R02099, EC 2.7.1.21). Catalysed by thymidine kinase: F1D97_12675.
  Deoxyuridine <=> dUMP. dUMP + H2O <=> Deoxyuridine + Orthophosphate (R02102, EC 3.1.3.5). Catalysed by 5'-nucleotidase: F1D97_00585.
  Deoxyuridine <=> Uracil. Deoxyuridine + Orthophosphate <=> Uracil + 2-Deoxy-D-ribose 1-phosphate (R02484, EC 2.4.2.4, 2.4.2.1). Catalysed by thymidine phosphorylase: F1D97_07395; purine-nucleoside phosphorylase: F1D97_07420.
  beta-D-Fructose 6-phosphate <=> alpha-D-Glucose 6-phosphate. alpha-D-Glucose 6-phosphate <=> beta-D-Fructose 6-phosphate (R02740, EC 5.3.1.9). Catalysed by glucose-6-phosphate isomerase: pgi.
  2-Deoxy-D-ribose 5-phosphate <=> D-Glyceraldehyde 3-phosphate. 2-Deoxy-D-ribose 5-phosphate <=> D-Glyceraldehyde 3-phosphate + Acetaldehyde (R01066, EC 4.1.2.4). Catalysed by deoxyribose-phosphate aldolase: F1D97_07410.
  2-Deoxy-D-ribose 5-phosphate <=> Deoxyribose. 2-Deoxy-D-ribose 5-phosphate + ADP <=> Deoxyribose + ATP (R02750, EC 2.7.1.15). Catalysed by ribokinase: F1D97_04420.
  3-Oxoacyl-[acyl-carrier protein] <=> (3R)-3-Hydroxyacyl-[acyl-carrier protein]. (3R)-3-Hydroxyacyl-[acyl-carrier protein] + NADP+ <=> 3-Oxoacyl-[acyl-carrier protein] + NADPH + H+ (R02767, EC 1.1.1.100). Catalysed by 3-oxoacyl-[acyl-carrier protein] reductase: F1D97_00410, F1D97_01860.
  UDP-N-acetylmuramoyl-L-alanine <=> UDP-N-acetylmuramoyl-L-alanyl-D-glutamate. ATP + UDP-N-acetylmuramoyl-L-alanine + D-Glutamate <=> ADP + Orthophosphate + UDP-N-acetylmuramoyl-L-alanyl-D-glutamate (R02783, EC 6.3.2.9). Catalysed by UDP-N-acetylmuramoylalanine--D-glutamate ligase: F1D97_10145.
  UDP-N-acetylmuramoyl-L-alanyl-gamma-D-glutamyl-L-lysine <=> UDPMurNAc(oyl-L-Ala-D-gamma-Glu-L-Lys-D-Ala-D-Ala). ATP + UDP-N-acetylmuramoyl-L-alanyl-gamma-D-glutamyl-L-lysine + D-Alanyl-D-alanine <=> ADP + Orthophosphate + UDPMurNAc(oyl-L-Ala-D-gamma-Glu-L-Lys-D-Ala-D-Ala) (R04573, EC 6.3.2.10). Catalysed by UDP-N-acetylmuramoyl-tripeptide--D-alanyl-D-alanine ligase: F1D97_10135.
  UDPMurNAc(oyl-L-Ala-D-gamma-Glu-L-Lys-D-Ala-D-Ala) <=> MurAc(oyl-L-Ala-D-gamma-Glu-L-Lys-D-Ala-D-Ala)-diphospho-undecaprenol. UDPMurNAc(oyl-L-Ala-D-gamma-Glu-L-Lys-D-Ala-D-Ala) + di-trans,poly-cis-Undecaprenyl phosphate <=> UMP + MurAc(oyl-L-Ala-D-gamma-Glu-L-Lys-D-Ala-D-Ala)-diphospho-undecaprenol (R05629, EC 2.7.8.13). Catalysed by phospho-N-acetylmuramoyl-pentapeptide-transferase: F1D97_10140.
  MurAc(oyl-L-Ala-D-gamma-Glu-L-Lys-D-Ala-D-Ala)-diphospho-undecaprenol <=> Undecaprenyl-diphospho-N-acetylmuramoyl-(N-acetylglucosamine)-L-alanyl-gamma-D-glutamyl-L-lysyl-D-alanyl-D-alanine. MurAc(oyl-L-Ala-D-gamma-Glu-L-Lys-D-Ala-D-Ala)-diphospho-undecaprenol + UDP-N-acetyl-alpha-D-glucosamine <=> Undecaprenyl-diphospho-N-acetylmuramoyl-(N-acetylglucosamine)-L-alanyl-gamma-D-glutamyl-L-lysyl-D-alanyl-D-alanine + UDP (R05662, EC 2.4.1.227). Catalysed by UDP-N-acetylglucosamine--N-acetylmuramyl-(pentapeptide) pyrophosphoryl-undecaprenol N-acetylglucosamine transferase: F1D97_10155.
  XTP <=> Xanthosine 5'-phosphate. XTP + H2O <=> Xanthosine 5'-phosphate + Diphosphate (R02720, EC 3.6.1.66). Catalysed by XTP/dITP diphosphohydrolase: rdgB.
  Pantetheine <=> Pantetheine 4'-phosphate. ATP + Pantetheine <=> ADP + Pantetheine 4'-phosphate (R02971, EC 2.7.1.33). Catalysed by type I pantothenate kinase: F1D97_15945.
  3-Mercaptolactate <=> Mercaptopyruvate. 3-Mercaptolactate + NAD+ <=> Mercaptopyruvate + NADH + H+ (R03104, EC 1.1.1.27). Catalysed by L-lactate dehydrogenase: F1D97_05835, F1D97_10005.
  UDP-N-acetylmuramoyl-L-alanine <=> UDP-N-acetylmuramate. ATP + UDP-N-acetylmuramate + L-Alanine <=> ADP + Orthophosphate + UDP-N-acetylmuramoyl-L-alanine (R03193, EC 6.3.2.8). Catalysed by UDP-N-acetylmuramate--alanine ligase: F1D97_10160.
  O-Acetyl-L-homoserine <=> L-Cystathionine. O-Acetyl-L-homoserine + L-Cysteine <=> L-Cystathionine + Acetate (R03217, EC 2.5.1.48). Catalysed by cystathionine gamma-synthase: F1D97_13225, F1D97_14355.
  Carbamate <=> Carbamoyl phosphate. ATP + Carbamate <=> ADP + Carbamoyl phosphate (R01395, EC 6.3.5.5). Catalysed by carbamoyl-phosphate synthase large subunit: carB, F1D97_17235; carbamoyl-phosphate synthase small subunit: carA.
  D-Allose 6-phosphate <=> D-Allulose 6-phosphate (R09030, EC 5.3.1.6). Catalysed by ribose 5-phosphate isomerase B: F1D97_09230.
  L-Selenocysteine <=> L-Alanine + Hydrogen selenide. L-Selenocysteine + Reduced acceptor <=> Hydrogen selenide + L-Alanine + Acceptor (R03599, EC 4.4.1.16). Catalysed by cysteine desulfurase / selenocysteine lyase: sufS (F1D97_10580).
  Phylloquinone <=> Phylloquinol. Phylloquinone + NADH + H+ <=> Phylloquinol + NAD+ (R03816, EC 1.6.5.2). Catalysed by NAD(P)H dehydrogenase (quinone): F1D97_01485.
  Glutaminyl-tRNA <=> L-Glutamyl-tRNA(Gln). Glutaminyl-tRNA + L-Glutamate + Orthophosphate + ADP <=> L-Glutamyl-tRNA(Gln) + L-Glutamine + ATP + H2O (R03905, EC 6.3.5.7). Catalysed by aspartyl-tRNA(Asn)/glutamyl-tRNA(Gln) amidotransferase subunit A: gatA (F1D97_08075); aspartyl-tRNA(Asn)/glutamyl-tRNA(Gln) amidotransferase subunit B: gatB (F1D97_08080); aspartyl-tRNA(Asn)/glutamyl-tRNA(Gln) amidotransferase subunit C: gatC (F1D97_08070).
  Globoside <=> alpha-D-Galactosyl-(1->4)-beta-D-galactosyl-(1->4)-beta-D-glucosyl-(1<->1)-ceramide. alpha-D-Galactosyl-(1->4)-beta-D-galactosyl-(1->4)-beta-D-glucosyl-(1<->1)-ceramide + N-Acetyl-D-galactosamine <=> Globoside + H2O (R04184, EC 3.2.1.52). Catalysed by hexosaminidase: F1D97_06530.
  alpha-D-Galactosyl-(1->4)-beta-D-galactosyl-(1->4)-beta-D-glucosyl-(1<->1)-ceramide <=> Lactosylceramide. alpha-D-Galactosyl-(1->4)-beta-D-galactosyl-(1->4)-beta-D-glucosyl-(1<->1)-ceramide + H2O <=> D-Galactose + Lactosylceramide (R03618, EC 3.2.1.22). Catalysed by alpha-galactosidase: F1D97_01705, F1D97_16860.
  N-Acetyl-D-galactosaminyl-(N-acetylneuraminyl)-D-galactosyl-D-glucosylceramide <=> GM3. N-Acetyl-D-galactosaminyl-(N-acetylneuraminyl)-D-galactosyl-D-glucosylceramide + H2O <=> GM3 + N-Acetyl-D-galactosamine (R04586, EC 3.2.1.52). Catalysed by hexosaminidase: F1D97_06530.
  Phenylpropanoate <=> cis-3-(Carboxy-ethyl)-3,5-cyclo-hexadiene-1,2-diol. Phenylpropanoate + Oxygen + NADH + H+ <=> cis-3-(Carboxy-ethyl)-3,5-cyclo-hexadiene-1,2-diol + NAD+ (R06782, EC 1.14.12.19). Catalysed by 3-phenylpropionate/trans-cinnamate dioxygenase ferredoxin reductase component: F1D97_12370, F1D97_15595; 3-phenylpropionate/trans-cinnamate dioxygenase ferredoxin component: F1D97_10570.
  L-Selenocysteine <=> L-Selenocystathionine. O-Phosphorylhomoserine + L-Selenocysteine <=> L-Selenocystathionine + Orthophosphate (R04944, EC 2.5.1.48). Catalysed by cystathionine gamma-synthase: F1D97_13225, F1D97_14355.
  L-Selenocystathionine <=> Selenohomocysteine. L-Selenocystathionine + H2O <=> Selenohomocysteine + Ammonia + Pyruvate (R04941, EC 4.4.1.13). Catalysed by cysteine-S-conjugate beta-lyase: F1D97_04230.
  Selenohomocysteine <=> L-Selenomethionine. Selenohomocysteine + 5-Methyltetrahydropteroyltri-L-glutamate <=> L-Selenomethionine + Tetrahydropteroyltri-L-glutamate (R09365, EC 2.1.1.14). Catalysed by 5-methyltetrahydropteroyltriglutamate--homocysteine methyltransferase: metE.
  L-Selenomethionine <=> Selenomethionyl-tRNA(Met). ATP + L-Selenomethionine + tRNA(Met) <=> AMP + Diphosphate + Selenomethionyl-tRNA(Met) (R04773, EC 6.1.1.10). Catalysed by methionyl-tRNA synthetase: F1D97_03720, F1D97_06565.
  L-Selenocysteine <=> L-Selenocystathionine. O-Succinyl-L-homoserine + L-Selenocysteine <=> L-Selenocystathionine + Succinate (R04946, EC 2.5.1.48). Catalysed by cystathionine gamma-synthase: F1D97_13225, F1D97_14355.
  GA2 <=> Lactosylceramide. GA2 + H2O <=> Lactosylceramide + N-Acetyl-D-galactosamine (R03492, EC 3.2.1.52). Catalysed by hexosaminidase: F1D97_06530.
  trans-3-Chloroallyl aldehyde <=> trans-3-Chloro-2-propene-1-ol. trans-3-Chloro-2-propene-1-ol + NAD+ <=> trans-3-Chloroallyl aldehyde + NADH + H+ (R05233, EC 1.1.1.1). Catalysed by acetaldehyde dehydrogenase / alcohol dehydrogenase: adhE.
  cis-3-Chloroallyl aldehyde <=> cis-3-Chloro-2-propene-1-ol. cis-3-Chloro-2-propene-1-ol + NAD+ <=> cis-3-Chloroallyl aldehyde + NADH + H+ (R05234, EC 1.1.1.1). Catalysed by acetaldehyde dehydrogenase / alcohol dehydrogenase: adhE.
  4-Chlorocatechol <=> 5-Chloro-2-hydroxymuconic semialdehyde. 4-Chlorocatechol + Oxygen <=> 5-Chloro-2-hydroxymuconic semialdehyde (R05406, EC 1.13.11.2). Catalysed by catechol 2,3-dioxygenase: F1D97_11700.
  L-Allothreonine <=> Glycine. L-Allothreonine <=> Glycine + Acetaldehyde (R06171, EC 4.1.2.48). Catalysed by threonine aldolase: F1D97_11590.
  (R)-Lipoate <=> Lipoyl-AMP. ATP + (R)-Lipoate <=> Diphosphate + Lipoyl-AMP (R07770, EC 6.3.1.20). Catalysed by lipoate---protein ligase: F1D97_08230.
  Linamarin <=> Acetone cyanohydrin. Linamarin + H2O <=> Acetone cyanohydrin + beta-D-Glucose (R10040, EC 3.2.1.21). Catalysed by beta-glucosidase: F1D97_07165, F1D97_07780, F1D97_11695; beta-glucosidase: F1D97_06880, F1D97_07820.
  (S)-2-Aminobutanoate <=> 2-Oxobutanoate. (S)-2-Aminobutanoate + 2-Oxoglutarate <=> 2-Oxobutanoate + L-Glutamate (R10991, EC 2.6.1.42). Catalysed by branched-chain amino acid aminotransferase: F1D97_08210, F1D97_12205.
  (R)-Lipoate <=> Enzyme N6-(lipoyl)lysine. ATP + (R)-Lipoate + [Lipoyl-carrier protein]-L-lysine <=> Protein N6-(lipoyl)lysine + AMP + Diphosphate (R11143, EC 6.3.1.20). Catalysed by lipoate---protein ligase: F1D97_08230.
  Isomaltose <=> D-Glucose. Isomaltose + H2O <=> alpha-D-Glucose + D-Glucose (R01718, EC 3.2.1.10). Catalysed by oligo-1,6-glucosidase: F1D97_08155.
  (R)-Lipoate <=> Lipoylprotein. ATP + (R)-Lipoate + Glycine cleavage system H <=> Lipoylprotein + AMP + Diphosphate (R12433, EC 6.3.1.20). Catalysed by lipoate---protein ligase: F1D97_08230.
  Dihydrolipoate <=> Dihydrolipoyl-AMP. ATP + Dihydrolipoate <=> Dihydrolipoyl-AMP + Diphosphate (R12434). Catalysed by lipoate---protein ligase: F1D97_08230.
  Daidzin <=> Daidzein. Daidzin + H2O <=> Daidzein + beta-D-Glucose (R13051, EC 3.2.1.21). Catalysed by beta-glucosidase: F1D97_07165, F1D97_07780, F1D97_11695; beta-glucosidase: F1D97_06880, F1D97_07820.
  Acyl-[acyl-carrier protein] + Malonyl-[acyl-carrier protein] <=> 3-Oxoacyl-[acyl-carrier protein] + CO2 + Acyl-carrier protein (R02768, EC 2.3.1.179). Catalysed by 3-oxoacyl-[acyl-carrier-protein] synthase II: F1D97_13275.

Other genes on the map
  atpB (F1D97_07710): F0F1 ATP synthase subunit A [K02108]
  F1D97_07720: F0F1 ATP synthase subunit B [K02109]
  atpE (F1D97_07715): ATP synthase F0 subunit C [K02110]
  F1D97_07730: F0F1 ATP synthase subunit alpha [K02111; EC 7.1.2.2, 7.2.2.1]
  atpD (F1D97_07740): F0F1 ATP synthase subunit beta [K02112; EC 7.1.2.2, 7.2.2.1]
  F1D97_07725: F0F1 ATP synthase subunit delta [K02113]
  F1D97_07745: F0F1 ATP synthase subunit epsilon [K02114]
  F1D97_07735: F0F1 ATP synthase subunit gamma [K02115]
  ctaD (F1D97_12855): cytochrome c oxidase subunit I [K02274; EC 7.1.1.9]
  coxB (F1D97_12860): cytochrome c oxidase subunit II [K02275; EC 7.1.1.9]
  F1D97_12825: heme-copper oxidase subunit III [K02276; EC 7.1.1.9]
  nagB (F1D97_04450): glucosamine-6-phosphate deaminase [K02564; EC 3.5.99.6]
  nagB (F1D97_08965): glucosamine-6-phosphate deaminase [K02564; EC 3.5.99.6]
  F1D97_06885: NAD(P)/FAD-dependent oxidoreductase [K03885; EC 1.6.5.9]
  F1D97_12830: c-type cytochrome [K03889; EC 7.1.1.8]
  F1D97_12835: Rieske 2Fe-2S domain-containing protein [K03890; EC 7.1.1.8]
  F1D97_12840: cytochrome bc complex cytochrome b subunit [K03891; EC 7.1.1.8]
  F1D97_03175: penicillin-binding protein 2 [K05364]
  dacB (F1D97_05335): D-alanyl-D-alanine carboxypeptidase/D-alanyl-D-alanine-endopeptidase [K07259; EC 3.4.16.4, 3.4.21.-]
  F1D97_03730: SidA/IucD/PvdA family monooxygenase [K10531; EC 1.14.13.195, 1.14.13.196]
  F1D97_07985: AGE family epimerase/isomerase [K18479; EC 5.3.1.31]
  F1D97_12850: cytochrome c oxidase subunit 4 [K27109; EC 7.1.1.9]

Modules complete in this genome
  Valine/isoleucine biosynthesis, pyruvate => valine / 2-oxobutanoate => isoleucine (M00019)
  Serine biosynthesis, glycerate-3P => serine (M00020)
  Cysteine biosynthesis, serine => cysteine (M00021)
  C10-C20 isoprenoid biosynthesis, bacteria (M00364)
  C10-C20 isoprenoid biosynthesis, archaea (M00365)
  Histidine biosynthesis, PRPP => histidine (M00026)
  Ornithine biosynthesis, glutamate => ornithine (M00028)
  De novo purine biosynthesis, PRPP + glutamine => IMP (M00048)
  Adenine ribonucleotide biosynthesis, IMP => ADP,ATP (M00049)
  Guanine ribonucleotide biosynthesis, IMP => GDP,GTP (M00050)
  Pyrimidine ribonucleotide biosynthesis, UMP => UDP/UTP,CDP/CTP (M00052)
  Deoxyribonucleotide biosynthesis, ADP/GDP/CDP/UDP => dATP/dGTP/dCTP/dUTP (M00053)
  beta-Oxidation, acyl-CoA synthesis (M00086)
  Glucuronate degradation, glucuronate => pyruvate + glyceraldehyde-3P (M00061)
  NADH:quinone oxidoreductase, prokaryotes (M00144)
  Succinate dehydrogenase, prokaryotes (M00149)
  Citrate cycle, first carbon oxidation, oxaloacetate => 2-oxoglutarate (M00010)
  Citrate cycle, second carbon oxidation, 2-oxoglutarate => oxaloacetate (M00011)
  Glyoxylate cycle (M00012)
  Glycolysis, core module involving three-carbon compounds (M00002)
  Pentose phosphate pathway (Pentose phosphate cycle) (M00004)
  PRPP biosynthesis, ribose-5P => PRPP (M00005)
  Pentose phosphate pathway, oxidative phase, glucose-6P => ribulose-5P (M00006)
  Glycolysis (Embden-Meyerhof pathway), glucose => pyruvate (M00001)
  NAD biosynthesis, aspartate => quinolinate => NAD (M00115)
  Pentose phosphate pathway, non-oxidative phase, fructose-6P => ribose-5P (M00007)
  Citrate cycle (TCA cycle, Krebs cycle) (M00009)
  Proline biosynthesis, glutamate => proline (M00015)
  Lysine biosynthesis, succinyl-DAP pathway, aspartate => lysine (M00016)
  Methionine biosynthesis, aspartate => homoserine => methionine (M00017)
  Threonine biosynthesis, aspartate => homoserine => threonine (M00018)
  Coenzyme A biosynthesis, pantothenate => CoA (M00120)
  C5 isoprenoid biosynthesis, non-mevalonate pathway (M00096)
  Cytochrome bc1 complex respiratory unit (M00151)
  Cytochrome c oxidase, prokaryotes (M00155)
  UDP-Glc biosynthesis, Glc => UDP-Glc (M00549)
  Glycine cleavage system (M00621)
  Galactose degradation, Leloir pathway, galactose => alpha-D-glucose-1P (M00632)
  UDP-Gal biosynthesis, Gal => UDP-Gal (M00554)
  Isoleucine biosynthesis, threonine => 2-oxobutanoate => isoleucine (M00570)
  F-type ATPase, prokaryotes and chloroplasts (M00157)
  Phosphate acetyltransferase-acetate kinase pathway, acetyl-CoA => acetate (M00579)
  Leucine biosynthesis, 2-oxoisovalerate => 2-oxoisocaproate (M00432)
  CAM (Crassulacean acid metabolism), dark (M00168)
  Pyruvate oxidation, pyruvate => acetyl-CoA (M00307)
  Arginine biosynthesis, ornithine => arginine (M00844)
  Siroheme biosynthesis, glutamyl-tRNA => siroheme (M00846)
  dTDP-L-Rha biosynthesis, Glc-1P => dTDP-L-Rha (M00793)
  Lipoic acid biosynthesis, plants and bacteria, octanoyl-ACP => dihydrolipoyl-E2/H (M00881)
  Pyrimidine deoxyribonucleotide biosynthesis, UDP => dTTP (M00938)
  Proline degradation, proline => glutamate (M00970)
  UDP-GlcNAc biosynthesis, prokaryotes, Fru-6P => UDP-GlcNAc (M00909)
  Pyridoxal phosphate biosynthesis, R5P + glyceraldehyde-3P + glutamine => pyridoxal-P (M00916)
  Thiamine salvage pathway, HMP/HET => TMP (M00899)
  UDP-MurNAc biosynthesis, Fru-6P => UDP-MurNAc (M00995)
  Deferoxamine biosynthesis, lysine => deferoxamine E/B (M01053)
  Ornithine-ammonia cycle (M00978)
  GDP-Man biosynthesis, Fru-6P => GDP-Man (M01000)
